AGORA 1.03 Pseudomonas aeruginosa NCGM2.S1: Terpenoid backbone biosynthesis
Organism: Pseudomonas aeruginosa NCGM2.S1
15 reactions and 10 genes.

1. 1-deoxy-D-xylulose 5-phosphate synthase, EC 2.2.1.7
   Glyceraldehyde 3-phosphate + proton + pyruvate → carbon dioxide + 1-deoxy-D-xylulose 5-phosphate  (cytosol)
   Genes: 1089456.5.peg.5229

2. 1-deoxy-D-xylulose reductoisomerase, reversible
   1-deoxy-D-xylulose 5-phosphate + proton + Nicotinamide adenine dinucleotide phosphate - reduced ⇌ 2-C-methyl-D-erythritol 4-phosphate + Nicotinamide adenine dinucleotide phosphate  (cytosol)
   Genes: 1089456.5.peg.4762

3. 2-C-methyl-D-erythritol 4-phosphate cytidylyltransferase, EC 2.7.7.60
   2-C-methyl-D-erythritol 4-phosphate + CTP + proton → 4-(cytidine 5-diphospho)-2-C-methyl-D-erythritol + Diphosphate  (cytosol)
   Genes: 1089456.5.peg.4745

4. 4-(cytidine 5-diphospho)-2-C-methyl-D-erythritol kinase, EC 2.7.1.148
   4-(cytidine 5-diphospho)-2-C-methyl-D-erythritol + ATP → 2-phospho-4-(cytidine 5-diphospho)-2-C-methyl-D-erythritol + ADP + proton  (cytosol)
   Genes: 1089456.5.peg.914

5. 2-C-methyl-D-erythritol 2,4-cyclodiphosphate synthase, EC 4.6.1.12
   2-phospho-4-(cytidine 5-diphospho)-2-C-methyl-D-erythritol → 2-C-methyl-D-erythritol 2,4-cyclodiphosphate + CMP  (cytosol)
   Genes: 1089456.5.peg.4739

6. 2C-methyl-D-erythritol 2,4 cyclodiphosphate dehydratase
   2-C-methyl-D-erythritol 2,4-cyclodiphosphate + Nicotinamide adenine dinucleotide - reduced → 1-hydroxy-2-methyl-2-(E)-butenyl 4-diphosphate + Water + Nicotinamide adenine dinucleotide  (cytosol)
   Genes: 1089456.5.peg.4972

7. 1-hydroxy-2-methyl-2-(E)-butenyl 4-diphosphate reductase (dmpp), EC 1.17.1.2
   1-hydroxy-2-methyl-2-(E)-butenyl 4-diphosphate + proton + Nicotinamide adenine dinucleotide - reduced → Dimethylallyl diphosphate + Water + Nicotinamide adenine dinucleotide  (cytosol)
   Genes: 1089456.5.peg.1035

8. 4-hydroxy-3-methylbut-2-enyl diphosphate reductase (NADP), reversible
   1-hydroxy-2-methyl-2-(E)-butenyl 4-diphosphate + proton + Nicotinamide adenine dinucleotide phosphate - reduced ⇌ Dimethylallyl diphosphate + Water + Nicotinamide adenine dinucleotide phosphate  (cytosol)
   Genes: 1089456.5.peg.1035

9. 1-hydroxy-2-methyl-2-(E)-butenyl 4-diphosphate reductase (ipdp), EC 1.17.1.2
   1-hydroxy-2-methyl-2-(E)-butenyl 4-diphosphate + proton + Nicotinamide adenine dinucleotide - reduced → Water + Isopentenyl diphosphate + Nicotinamide adenine dinucleotide  (cytosol)
   Genes: 1089456.5.peg.1035

10. geranylgeranyltranstransferase, EC 2.5.1.81
   2-trans,6-trans,10-trans-geranylgeranyl diphosphate(3-) + Isopentenyl diphosphate → all-trans-Pentaprenyl diphosphate + Diphosphate  (cytosol)
   Genes: 1089456.5.peg.1023 or 1089456.5.peg.5228

11. trans-pentaprenyltranstransferase, EC 2.5.1.-
   Isopentenyl diphosphate + all-trans-Pentaprenyl diphosphate → all-trans-Hexaprenyl diphosphate + Diphosphate  (cytosol)
   Genes: 1089456.5.peg.1023 or 1089456.5.peg.5228

12. trans-hexaprenyltranstransferase, EC 2.5.1.-
   all-trans-Hexaprenyl diphosphate + Isopentenyl diphosphate → all-trans-Heptaprenyl diphosphate + Diphosphate  (cytosol)
   Genes: 1089456.5.peg.1023 or 1089456.5.peg.5228

13. all-trans-Heptaprenyltransferase
   all-trans-Heptaprenyl diphosphate + Isopentenyl diphosphate → all-trans-Octaprenyl diphosphate + Diphosphate  (cytosol)
   Genes: 1089456.5.peg.1023 or 1089456.5.peg.5228

14. di-trans,poly-cis-Decaprenyl-diphosphate:isopentenyl-diphosphate
   7 Isopentenyl diphosphate + trans,trans,cis-Geranylgeranyl diphosphate → 7 Diphosphate + Undecaprenyl diphosphate  (cytosol)
   Genes: 1089456.5.peg.4764

15. isopentenyl-diphosphateNAD(P)+ oxidoreductase
   1-hydroxy-2-methyl-2-(E)-butenyl 4-diphosphate + proton + Nicotinamide adenine dinucleotide phosphate - reduced → Water + Isopentenyl diphosphate + Nicotinamide adenine dinucleotide phosphate  (cytosol)
   Genes: 1089456.5.peg.1035

Genes: 1089456.5.peg.914, 1089456.5.peg.1035, 1089456.5.peg.4762, 1089456.5.peg.5229, 1089456.5.peg.1023, 1089456.5.peg.5228, 1089456.5.peg.4764, 1089456.5.peg.4972, 1089456.5.peg.4739, 1089456.5.peg.4745